Pentose and glucuronate interconversions in Veillonella dispar
Subsystem of 39778.224 (emmamglass/PATHGENN), a genome-scale metabolic model of Veillonella dispar. It holds 4 reactions and 4 genes.
The model file names no subsystems; reactions are grouped by the subsystem or pathway that their identifiers have in BiGG, VMH, KEGG or MetaCyc, so a group may be only a fragment of its pathway.
Gene identifiers with a prefix, such as vdn:NCTC11831_01290, appear to be sequence matches in KEGG and can belong to other species.

reaction | equation | compartment | EC | gene rule | PMID
rxn38117_c: GALU | UTP + Glucose-1-phosphate <=> PPi + UDP-glucose | cytosol | 2.7.7.9 | vdn:NCTC11831_01290 | -
rxn02089_c: CTP:D-ribitol-5-phosphate cytidylyltransferase | Ribitol 5-phosphate + CTP <=> CDP-ribitol + PPi | cytosol | 2.7.7.40 | vdn:NCTC11831_01262 | -
rxn00196_c: 2,5-dioxopentanoate:NADP+ 5-oxidoreductase | 2,5-Dioxopentanoate + H2O + NADP <=> NADPH + 2-Oxoglutarate + 2 H+ | cytosol | 1.2.1.26, 1.2.1.3 | vdn:NCTC11831_01493 | -
rxn01857_c: D-Altronate:NAD+ 3-oxidoreductase | D-Altronate + NAD <=> D-Tagaturonate + NADH + H+ | cytosol | 1.1.1.58 | sbu:SpiBuddy_3010 | -

Genes: vdn:NCTC11831_01290, vdn:NCTC11831_01262, vdn:NCTC11831_01493, sbu:SpiBuddy_3010